No description (dengxiao01/model_contorl): Lipopolysaccharide biosynthesis
Organism: Coxiella burnetii RSA 493
5 reactions and 4 genes.
The model file names no subsystems; reactions are grouped by the subsystem or pathway that their identifiers have in BiGG, VMH, KEGG or MetaCyc, so a group may be only a fragment of its pathway.

- UDP + H(+) + lipid A disaccharide (E. coli) <-> UDP-2-N,3-O-bis[(3R)-3-hydroxytetradecanoyl]-alpha-D-glucosamine + 2-N,3-O-bis[(3R)-3-hydroxytetradecanoyl]-alpha-D-glucosaminyl 1-phosphate in the generic compartment 1. mnxr145456 (EC 2.4.1.182), encoded by lpxB;CBU_0620. Rhea 22668, 22669; KEGG R04606; MetaNetX MNXR145456.
- UMP + 2 H(+) + 2-N,3-O-bis[(3R)-3-hydroxytetradecanoyl]-alpha-D-glucosaminyl 1-phosphate <-> UDP-2-N,3-O-bis[(3R)-3-hydroxytetradecanoyl]-alpha-D-glucosamine + H2O in the generic compartment 1. mnxr146734 (EC 3.6.1.54), encoded by lpxH;CBU_1489. Rhea 25213, 25214; KEGG R04549; MetaNetX MNXR146734.
- H(+) + ADP + D-glycero-beta-D-manno-heptose 1,7-bisphosphate <-> ATP + D-glycero-beta-D-manno-heptose 7-phosphate in the generic compartment 1. mnxr151869 (EC 2.7.1.167), encoded by hldE;rfaE;CBU_1655. Rhea 27473, 27474; KEGG R05646; MetaNetX MNXR151869.
- ADP-D-glycero-beta-D-manno-heptose + diphosphate <-> D-glycero-beta-D-manno-heptose 1-phosphate + H(+) + ATP in the generic compartment 1. mnxr191957 (EC 2.7.7.70), encoded by hldE;rfaE;CBU_1655. Rhea 27465, 27466; KEGG R05644; MetaNetX MNXR191957.
- UDP-3-O-[(3R)-3-hydroxytetradecanoyl]-N-acetyl-alpha-D-glucosamine + H2O <-> UDP-3-O-[(3R)-3-hydroxytetradecanoyl]-alpha-D-glucosamine + acetate in the generic compartment 1. mnxr192046 (EC 3.5.1.108), encoded by lpxC;CBU_0142. Rhea 25209, 25210; KEGG R04587; MetaNetX MNXR192046.